model (BioSystemsUM/merlinv4_paper): Propanoate metabolism
Organism: an organism or community that the file does not name
20 reactions and 11 genes.
The model file names no subsystems; reactions are grouped by the subsystem or pathway that their identifiers have in BiGG, VMH, KEGG or MetaCyc, so a group may be only a fragment of its pathway.

1. ATPC10H12N5O13P3+CoenzymeA+Propionate(n-C3:0)=>Propanoyl-CoA+AMPC10H12N5O7P+H++Diphosphate, EC 6.2.1.17
   ATP C10H12N5O13P3_C10H12N5O13P3 + Coenzyme A_C21H32N7O16P3S + Propionate (n-C3:0)_C3H5O2 -> Propanoyl-CoA_C24H36N7O17P3S + AMP C10H12N5O7P_C10H12N5O7P + H+_H + Diphosphate_P2HO7  (11)
   Genes: CRv4_Au5_s7_g14502_t1

2. CoenzymeA+Propionyladenylate<=>Propanoyl-CoA+AMPC10H12N5O7P+H+
   Coenzyme A_C21H32N7O16P3S + Propionyladenylate_null <-> Propanoyl-CoA_C24H36N7O17P3S + AMP C10H12N5O7P_C10H12N5O7P + H+_H  (11)
   Genes: CRv4_Au5_s7_g14502_t1

3. Flavinadeninedinucleotideoxidized+Propanoyl-CoA<=>Propenoyl-CoA+Flavinadeninedinucleotidereduced, EC 1.3.8.7
   Flavin adenine dinucleotide oxidized_C27H31N9O15P2 + Propanoyl-CoA_C24H36N7O17P3S <-> Propenoyl-CoA_C24H34N7O17P3S + Flavin adenine dinucleotide reduced_C27H33N9O15P2  (11)
   Genes: CRv4_Au5_s11_g2419_t1

4. ATPC10H12N5O13P3+Propionate(n-C3:0)<=>Propionyladenylate+Diphosphate
   ATP C10H12N5O13P3_C10H12N5O13P3 + Propionate (n-C3:0)_C3H5O2 <-> Propionyladenylate_null + Diphosphate_P2HO7  (11)
   Genes: CRv4_Au5_s7_g14502_t1

5. Propionate(n-C3:0)+ATPC10H12N5O13P3+CoenzymeA=>H++Propanoyl-CoA+Diphosphate+AMPC10H12N5O7P, EC 6.2.1.17
   Propionate (n-C3:0)_C3H5O2 + ATP C10H12N5O13P3_C10H12N5O13P3 + Coenzyme A_C21H32N7O16P3S -> H+_H + Propanoyl-CoA_C24H36N7O17P3S + Diphosphate_P2HO7 + AMP C10H12N5O7P_C10H12N5O7P  (9)
   Genes: CRv4_Au5_s23_g9903_t1

6. MalonylCoAC24H33N7O19P3S=>CO2CO2+Acetyl-CoA, EC 4.1.1.9
   Malonyl CoA C24H33N7O19P3S_C24H34N7O19P3S -> CO2 CO2_CO2 + Acetyl-CoA_C23H34N7O17P3S  (3)
   Genes: CRv4_Au5_s2_g9704_t1

7. Nicotinamideadeninedinucleotidephosphate+Propanoyl-CoA<=>Propenoyl-CoA+Nicotinamideadeninedinucleotidephosphate-reduced+H+, EC 1.3.1.84
   Nicotinamide adenine dinucleotide phosphate_C21H25N7O17P3 + Propanoyl-CoA_C24H36N7O17P3S <-> Propenoyl-CoA_C24H34N7O17P3S + Nicotinamide adenine dinucleotide phosphate - reduced_C21H26N7O17P3 + H+_H  (12)

8. H++Nicotinamideadeninedinucleotidephosphate-reduced+MalonylCoAC24H33N7O19P3S<=>Nicotinamideadeninedinucleotidephosphate+3-oxopropionyl-CoA+H2OH2O
   H+_H + Nicotinamide adenine dinucleotide phosphate - reduced_C21H26N7O17P3 + Malonyl CoA C24H33N7O19P3S_C24H34N7O19P3S <-> Nicotinamide adenine dinucleotide phosphate_C21H25N7O17P3 + 3-oxopropionyl-CoA_C24H34N7O18P3S + H2O H2O_H2O  (3)

9. H++Nicotinamideadeninedinucleotidephosphate-reduced+3-oxopropionyl-CoA<=>Nicotinamideadeninedinucleotidephosphate+3-Hydroxypropionyl-CoA, EC 1.1.1.-
   H+_H + Nicotinamide adenine dinucleotide phosphate - reduced_C21H26N7O17P3 + 3-oxopropionyl-CoA_C24H34N7O18P3S <-> Nicotinamide adenine dinucleotide phosphate_C21H25N7O17P3 + 3-Hydroxypropionyl-CoA_C24H36N7O18P3S  (3)

10. 3-Hydroxypropionyl-CoA<=>Propenoyl-CoA+H2OH2O, EC 4.2.1.17, 4.2.1.116
   3-Hydroxypropionyl-CoA_C24H36N7O18P3S <-> Propenoyl-CoA_C24H34N7O17P3S + H2O H2O_H2O  (3)
   Genes: CRv4_Au5_s16_g6952_t1

11. CoenzymeA+Malonatesemialdehyde+Nicotinamideadeninedinucleotide=>CO2CO2+Nicotinamideadeninedinucleotide-reduced+Acetyl-CoA, EC 1.2.1.27, 1.2.1.18
   Coenzyme A_C21H32N7O16P3S + Malonate semialdehyde_null + Nicotinamide adenine dinucleotide_C21H26N7O14P2 -> CO2 CO2_CO2 + Nicotinamide adenine dinucleotide - reduced_C21H27N7O14P2 + Acetyl-CoA_C23H34N7O17P3S  (11)
   Genes: CRv4_Au5_s16_g6565_t1

12. CoenzymeA+ATPC10H12N5O13P3+Propionate(n-C3:0)=>AMPC10H12N5O7P+Diphosphate+Propanoyl-CoA, EC 6.2.1.17
   Coenzyme A_C21H32N7O16P3S + ATP C10H12N5O13P3_C10H12N5O13P3 + Propionate (n-C3:0)_C3H5O2 -> AMP C10H12N5O7P_C10H12N5O7P + Diphosphate_P2HO7 + Propanoyl-CoA_C24H36N7O17P3S  (3)
   Genes: CRv4_Au5_s23_g9850_t1

13. ATPC10H12N5O13P3+Propionate(n-C3:0)<=>ADPC10H12N5O10P2+Propanoylphosphate, EC 2.7.2.15
   ATP C10H12N5O13P3_C10H12N5O13P3 + Propionate (n-C3:0)_C3H5O2 <-> ADP C10H12N5O10P2_C10H12N5O10P2 + Propanoyl phosphate_null  (11)
   Genes: CRv4_Au5_s17_g7241_t1

14. CoenzymeA+Propanoylphosphate=>Propanoyl-CoA+Phosphate, EC 2.3.1.222, 2.3.1.8
   Coenzyme A_C21H32N7O16P3S + Propanoyl phosphate_null -> Propanoyl-CoA_C24H36N7O17P3S + Phosphate_HPO4  (11)
   Genes: CRv4_Au5_s17_g7027_t1

15. Propionate(n-C3:0)+ATPC10H12N5O13P3<=>ADPC10H12N5O10P2+Propanoylphosphate, EC 2.7.2.15
   Propionate (n-C3:0)_C3H5O2 + ATP C10H12N5O13P3_C10H12N5O13P3 <-> ADP C10H12N5O10P2_C10H12N5O10P2 + Propanoyl phosphate_null  (9)
   Genes: CRv4_Au5_s17_g7241_t1

16. Propanoylphosphate+CoenzymeA=>Phosphate+Propanoyl-CoA, EC 2.3.1.222, 2.3.1.8
   Propanoyl phosphate_null + Coenzyme A_C21H32N7O16P3S -> Phosphate_HPO4 + Propanoyl-CoA_C24H36N7O17P3S  (9)
   Genes: CRv4_Au5_s17_g7027_t1

17. H2OH2O+1-Aminocyclopropane-1-carboxylate<=>2-Oxobutanoate+Ammonium, EC 3.5.99.7
   H2O H2O_H2O + 1-Aminocyclopropane-1-carboxylate_C4H7NO2 <-> 2-Oxobutanoate_null + Ammonium_NH4  (9)
   Genes: CRv4_Au5_s7_g13823_t1

18. 2-Oxobutanoate+CoenzymeA=>Propanoyl-CoA+Formate, EC 2.3.1.54
   2-Oxobutanoate_null + Coenzyme A_C21H32N7O16P3S -> Propanoyl-CoA_C24H36N7O17P3S + Formate_CHO2  (9)
   Genes: CRv4_Au5_s1_g1862_t1

19. 1-Aminocyclopropane-1-carboxylate+H2OH2O<=>2-Oxobutanoate+Ammonium, EC 3.5.99.7
   1-Aminocyclopropane-1-carboxylate_C4H7NO2 + H2O H2O_H2O <-> 2-Oxobutanoate_null + Ammonium_NH4  (11)
   Genes: CRv4_Au5_s7_g13823_t1

20. 2-Oxobutanoate+CoenzymeA=>Propanoyl-CoA+Formate, EC 2.3.1.54
   2-Oxobutanoate_null + Coenzyme A_C21H32N7O16P3S -> Propanoyl-CoA_C24H36N7O17P3S + Formate_CHO2  (11)
   Genes: CRv4_Au5_s1_g1862_t1

Genes: CRv4_Au5_s7_g14502_t1, CRv4_Au5_s23_g9903_t1, CRv4_Au5_s2_g9704_t1, CRv4_Au5_s11_g2419_t1, CRv4_Au5_s17_g7027_t1, CRv4_Au5_s16_g6952_t1, CRv4_Au5_s16_g6565_t1, CRv4_Au5_s23_g9850_t1, CRv4_Au5_s17_g7241_t1, CRv4_Au5_s1_g1862_t1, CRv4_Au5_s7_g13823_t1